One subsystem of NP_bin_50_pep (JianfengLiu1/Biohydrogen_GEMs_iMeta), a genome-scale metabolic model of an organism or community that the file does not name: 4 reactions and 2 genes.
The model file names no subsystems; reactions are grouped by the subsystem or pathway that their identifiers have in BiGG, VMH, KEGG or MetaCyc, so a group may be only a fragment of its pathway.

1. CD6P
   CTP + D-Fructose 6-phosphate => CDP + D-Fructose 1,6-bisphosphate + H+  (cytosol)
   Genes: NP_bin_50_GM001213

2. ID6P
   D-Fructose 6-phosphate + ITP => D-Fructose 1,6-bisphosphate + H+ + IDP  (cytosol)
   Genes: NP_bin_50_GM001213

3. Mannose 1 phosphate guanylyltransferase, EC 2.7.7.13
   GTP + H+ + D-Mannose 1-phosphate => GDP-D-mannose + Diphosphate  (cytosol)
   Genes: NP_bin_50_GM000674

4. UTP:D-fructose-6-phosphate 1-phosphotransferase EC:2.7.1.11
   D-Fructose 6-phosphate + UTP => D-Fructose 1,6-bisphosphate + H+ + UDP  (cytosol)
   Genes: NP_bin_50_GM001213

Genes: NP_bin_50_GM001213, NP_bin_50_GM000674

Subsystem: Fructose and mannose metabolism